One subsystem of AGORA2 Streptococcus mutans TCI 256, a genome-scale metabolic model of Streptococcus mutans TCI 256, version 2.01: 3 reactions and 2 genes.

1. Dimethylallyltranstransferase, EC 2.5.1.1
   Dimethylallyl diphosphate + Isopentenyl diphosphate -> Geranyl diphosphate + Diphosphate  (cytosol)
   Genes: unknown gene and KAU_RS0102620 and unknown genes

2. Geranyltranstransferase, EC 2.5.1.10
   Geranyl diphosphate + Isopentenyl diphosphate -> Farnesyl diphosphate + Diphosphate  (cytosol)
   Genes: unknown genes and KAU_RS0102620 and unknown gene) or KAU_RS0102620

3. Farnesyltranstransferase (Trans, Trans, Cis-Geranylgeranyl Diphosphate-Generating), EC 2.5.1.-
   Farnesyl diphosphate + Isopentenyl diphosphate -> Diphosphate + trans,trans,cis-Geranylgeranyl diphosphate  (cytosol)
   Genes: KAU_RS0107970

Genes: KAU_RS0102620, KAU_RS0107970

Subsystem: Cholesterol metabolism